A KEGG organism pathway
Organism: Arthrobacter sp. PAMC25284 (Prokaryotes > Bacteria > Actinomycetota > Arthrobacter)
Projected from a reference pathway through KEGG orthologs, so not all of it need apply to this organism.
Only part of this genome's gene assignments is listed here.

Genes
* rnc (KY499_00430): ribonuclease III [K03685; EC 3.1.26.3]
* orn (KY499_00735): oligoribonuclease [K13288; EC 3.1.-.-]

The pathway described above: Ribosome biogenesis in eukaryotes - Arthrobacter sp. PAMC25284
KEGG pathway artc03008
Class: Genetic Information Processing > Translation

Ribosomes are the cellular factories responsible for making proteins. In eukaryotes, ribosome biogenesis involves the production and correct assembly of four rRNAs and about 80 ribosomal proteins. It requires hundreds of factors not present in the mature particle. In the absence of these proteins, ribosome biogenesis is stalled and cell growth is terminated even under optimal growth conditions. The primary pre-rRNA transcript is assembled into the 90S pre-ribosome, which contains both 40S and 60S assembly factors. Within this complex, the pre-rRNA is cleaved. pre-60S ribosomes are subjected to several sequential processing steps in the nucleoplasm involving numerous assembly intermediates before it is exported to the cytoplasm and matured into the 60S ribosomal subunit. The pre-40S ribosome is matured to the small ribosomal subunit in the cytoplasm by cleavage.
